One subsystem of Lactobacillus aviarius strain UMNLAv2 (Tjmoutinho/Lactobacillus), a genome-scale metabolic model of Ligilactobacillus aviarius: 4 reactions and 1 gene.
The model file names no subsystems; reactions are grouped by the subsystem or pathway that their identifiers have in BiGG, VMH, KEGG or MetaCyc, so a group may be only a fragment of its pathway.

1. rxn07312, EC 2.1.1.41
   S-Adenosyl-L-methionine + Cycloartenol ⇌ S-Adenosyl-homocysteine + H+ + 24-Methylenecycloartanol  (cytosol)
   Genes: 1606__SBML_DOT4SBML_DOT__peg_._806

2. S-Adenosyl-L-methionine:zymosterol C-methyltransferase, EC 2.1.1.41
   S-Adenosyl-L-methionine + Zymosterol ⇌ S-Adenosyl-homocysteine + H+ + Fecosterol  (cytosol)
   Genes: 1606__SBML_DOT4SBML_DOT__peg_._806

3. (S)-2,3-Epoxysqualene mutase (cyclizing, lanosterol-forming), EC 5.4.99.7
   Lanosterol → Squalene 2,3-oxide  (cytosol)

4. squalene,NADPH:oxygen oxidoreductase (2,3-epoxidizing), EC 1.14.13.132, 1.14.99.7
   H2O + NADP + Squalene 2,3-oxide → NADPH + O2 + H+ + Supraene  (cytosol)

Subsystem: Steroid biosynthesis